Biosynthesis of amino acids - Prevotella heparinolytica
KEGG pathway bhf01230
Organism: Prevotella heparinolytica (Prokaryotes > Bacteria > Bacteroidota > Bacteroides)
Genes are placed on KEGG's reference pathway by orthology. The organism may not use every step.
Class: Pathway map

This map presents a modular architecture of the biosynthesis pathways of twenty amino acids, which may be viewed as consisting of the core part and its extensions. The core part is the KEGG module for conversion of three-carbon compounds from glyceraldehyde-3P to pyruvate, together with the pathways around serine and glycine. This KEGG module is the most conserved one in the KEGG MODULE database and is found in almost all the completely sequenced genomes. The extensions are the pathways containing the reaction modules RM001, RM033, RM032, and RM002 for biosynthesis of branched-chain amino acids (left) and basic amino acids (bottom), and the pathways for biosynthesis of histidine and aromatic amino acids (top right). It is interesting to note that the so-called essential amino acids that cannot be synthesized in human and other organisms generally appear in these extensions. Furthermore, the bottom extension of basic amino acids appears to be most divergent containing multiple pathways for lysine biosynthesis and multiple gene sets for arginine biosynthesis.

Valine/isoleucine biosynthesis, pyruvate => valine / 2-oxobutanoate => isoleucine (module M00019, complete in this genome):
(1) Pyruvate => (S)-2-Acetolactate. (S)-2-Acetolactate + CO2 <=> 2 Pyruvate (R00226, EC 2.2.1.6). Catalysed by acetolactate synthase I/II/III large subunit: ilvB (C3V43_05915); acetolactate synthase I/III small subunit: ilvN (C3V43_05920).
(2) (S)-2-Acetolactate <=> 3-Hydroxy-3-methyl-2-oxobutanoic acid (R05071, EC 1.1.1.86). Catalysed by ketol-acid reductoisomerase: ilvC (C3V43_05930).
(3) 3-Hydroxy-3-methyl-2-oxobutanoic acid => (R)-2,3-Dihydroxy-3-methylbutanoate. (R)-2,3-Dihydroxy-3-methylbutanoate + NADP+ <=> 3-Hydroxy-3-methyl-2-oxobutanoic acid + NADPH + H+ (R04440, EC 1.1.1.86). Catalysed by ketol-acid reductoisomerase: ilvC.
* Alternative to steps 2-3: (S)-2-Acetolactate => (R)-2,3-Dihydroxy-3-methylbutanoate. (R)-2,3-Dihydroxy-3-methylbutanoate + NADP+ <=> (S)-2-Acetolactate + NADPH + H+ (R04439, EC 1.1.1.86). Catalysed by ketol-acid reductoisomerase: ilvC.
(4) (R)-2,3-Dihydroxy-3-methylbutanoate => 3-Methyl-2-oxobutanoic acid. (R)-2,3-Dihydroxy-3-methylbutanoate <=> 3-Methyl-2-oxobutanoic acid + H2O (R04441, EC 4.2.1.9). Catalysed by dihydroxy-acid dehydratase: C3V43_05910.
(5) 3-Methyl-2-oxobutanoic acid <=> L-Valine. L-Valine + 2-Oxoglutarate <=> 3-Methyl-2-oxobutanoic acid + L-Glutamate (R01214, EC 2.6.1.42). Catalysed by branched-chain amino acid aminotransferase: C3V43_11585.
(6) New starting compound: 2-Oxobutanoate => (S)-2-Aceto-2-hydroxybutanoate. Pyruvate + 2-Oxobutanoate <=> (S)-2-Aceto-2-hydroxybutanoate + CO2 (R08648, EC 2.2.1.6). Catalysed by acetolactate synthase I/II/III large subunit: ilvB; acetolactate synthase I/III small subunit: ilvN.
(7) (S)-2-Aceto-2-hydroxybutanoate <=> (R)-3-Hydroxy-3-methyl-2-oxopentanoate (R05069, EC 1.1.1.86). Catalysed by ketol-acid reductoisomerase: ilvC.
(8) (R)-3-Hydroxy-3-methyl-2-oxopentanoate => (R)-2,3-Dihydroxy-3-methylpentanoate. (R)-2,3-Dihydroxy-3-methylpentanoate + NADP+ <=> (R)-3-Hydroxy-3-methyl-2-oxopentanoate + NADPH + H+ (R05068, EC 1.1.1.86). Catalysed by ketol-acid reductoisomerase: ilvC.
(9) (R)-2,3-Dihydroxy-3-methylpentanoate => (S)-3-Methyl-2-oxopentanoic acid. (R)-2,3-Dihydroxy-3-methylpentanoate <=> (S)-3-Methyl-2-oxopentanoic acid + H2O (R05070, EC 4.2.1.9). Catalysed by dihydroxy-acid dehydratase: C3V43_05910.
(10) (S)-3-Methyl-2-oxopentanoic acid <=> L-Isoleucine. L-Isoleucine + 2-Oxoglutarate <=> (S)-3-Methyl-2-oxopentanoic acid + L-Glutamate (R02199, EC 2.6.1.42). Catalysed by branched-chain amino acid aminotransferase: C3V43_11585.

Histidine biosynthesis, PRPP => histidine (module M00026, complete in this genome):
(1) 5-Phospho-alpha-D-ribose 1-diphosphate => 1-(5-Phospho-D-ribosyl)-ATP. 1-(5-Phospho-D-ribosyl)-ATP + Diphosphate <=> ATP + 5-Phospho-alpha-D-ribose 1-diphosphate (R01071, EC 2.4.2.17). Catalysed by ATP phosphoribosyltransferase: C3V43_05170.
(2) 1-(5-Phospho-D-ribosyl)-ATP => Phosphoribosyl-AMP. 1-(5-Phospho-D-ribosyl)-ATP + H2O <=> Phosphoribosyl-AMP + Diphosphate (R04035, EC 3.6.1.31). Catalysed by phosphoribosyl-AMP cyclohydrolase / phosphoribosyl-ATP pyrophosphohydrolase: C3V43_12820.
(3) Phosphoribosyl-AMP => 5-(5-Phospho-D-ribosylaminoformimino)-1-(5-phosphoribosyl)-imidazole-4-carboxamide. Phosphoribosyl-AMP + H2O <=> 5-(5-Phospho-D-ribosylaminoformimino)-1-(5-phosphoribosyl)-imidazole-4-carboxamide (R04037, EC 3.5.4.19). Catalysed by phosphoribosyl-AMP cyclohydrolase / phosphoribosyl-ATP pyrophosphohydrolase: C3V43_12820.
(4) 5-(5-Phospho-D-ribosylaminoformimino)-1-(5-phosphoribosyl)-imidazole-4-carboxamide <=> N-(5'-Phospho-D-1'-ribulosylformimino)-5-amino-1-(5''-phospho-D-ribosyl)-4-imidazolecarboxamide (R04640, EC 5.3.1.16). Catalysed by phosphoribosylformimino-5-aminoimidazole carboxamide ribotide isomerase: hisA (C3V43_12810).
(5) N-(5'-Phospho-D-1'-ribulosylformimino)-5-amino-1-(5''-phospho-D-ribosyl)-4-imidazolecarboxamide => D-erythro-1-(Imidazol-4-yl)glycerol 3-phosphate. N-(5'-Phospho-D-1'-ribulosylformimino)-5-amino-1-(5''-phospho-D-ribosyl)-4-imidazolecarboxamide + L-Glutamine <=> D-erythro-1-(Imidazol-4-yl)glycerol 3-phosphate + 1-(5'-Phosphoribosyl)-5-amino-4-imidazolecarboxamide + L-Glutamate (R04558, EC 4.3.2.10). Catalysed by imidazole glycerol-phosphate synthase subunit HisF: C3V43_12815; imidazole glycerol-phosphate synthase subunit HisH: hisH (C3V43_12805).
(6) D-erythro-1-(Imidazol-4-yl)glycerol 3-phosphate => 3-(Imidazol-4-yl)-2-oxopropyl phosphate. D-erythro-1-(Imidazol-4-yl)glycerol 3-phosphate <=> 3-(Imidazol-4-yl)-2-oxopropyl phosphate + H2O (R03457, EC 4.2.1.19). Catalysed by imidazoleglycerol-phosphate dehydratase / histidinol-phosphatase: C3V43_05155.
(7) 3-(Imidazol-4-yl)-2-oxopropyl phosphate => L-Histidinol phosphate. L-Histidinol phosphate + 2-Oxoglutarate <=> 3-(Imidazol-4-yl)-2-oxopropyl phosphate + L-Glutamate (R03243, EC 2.6.1.9). Catalysed by histidinol-phosphate aminotransferase: hisC (C3V43_05160).
(8) L-Histidinol phosphate => L-Histidinol. L-Histidinol phosphate + H2O <=> L-Histidinol + Orthophosphate (R03013, EC 3.1.3.15). Catalysed by imidazoleglycerol-phosphate dehydratase / histidinol-phosphatase: C3V43_05155; histidinol-phosphatase (PHP family): C3V43_02255.
(9) L-Histidinol => L-Histidinal. L-Histidinol + NAD+ <=> L-Histidinal + NADH + H+ (R03012, EC 1.1.1.23). Catalysed by histidinol dehydrogenase: hisD (C3V43_05165).
(10) L-Histidinal => L-Histidine. L-Histidinal + H2O + NAD+ <=> L-Histidine + NADH + H+ (R01163, EC 1.1.1.23). Catalysed by histidinol dehydrogenase: hisD.

Lysine biosynthesis, DAP dehydrogenase pathway, aspartate => lysine (module M00526, complete in this genome):
(1) L-Aspartate => 4-Phospho-L-aspartate. ATP + L-Aspartate <=> ADP + 4-Phospho-L-aspartate (R00480, EC 2.7.2.4). Catalysed by aspartate kinase: C3V43_12830; bifunctional aspartokinase / homoserine dehydrogenase 1: C3V43_07440.
(2) 4-Phospho-L-aspartate => L-Aspartate 4-semialdehyde. L-Aspartate 4-semialdehyde + Orthophosphate + NADP+ <=> 4-Phospho-L-aspartate + NADPH + H+ (R02291, EC 1.2.1.11). Catalysed by aspartate-semialdehyde dehydrogenase: C3V43_10975.
(3) L-Aspartate 4-semialdehyde => (2S,4S)-4-Hydroxy-2,3,4,5-tetrahydrodipicolinate. L-Aspartate 4-semialdehyde + Pyruvate <=> (2S,4S)-4-Hydroxy-2,3,4,5-tetrahydrodipicolinate + H2O (R10147, EC 4.3.3.7). Catalysed by 4-hydroxy-tetrahydrodipicolinate synthase: C3V43_03290.
(4) (2S,4S)-4-Hydroxy-2,3,4,5-tetrahydrodipicolinate => 2,3,4,5-Tetrahydrodipicolinate. 2,3,4,5-Tetrahydrodipicolinate + NAD+ + H2O <=> (2S,4S)-4-Hydroxy-2,3,4,5-tetrahydrodipicolinate + NADH + H+ (R04198, EC 1.17.1.8). Catalysed by 4-hydroxy-tetrahydrodipicolinate reductase: dapB (C3V43_08550). Alternatively: 2,3,4,5-Tetrahydrodipicolinate + NADP+ + H2O <=> (2S,4S)-4-Hydroxy-2,3,4,5-tetrahydrodipicolinate + NADPH + H+ (R04199, EC 1.17.1.8). Catalysed by 4-hydroxy-tetrahydrodipicolinate reductase: dapB.
(5) 2,3,4,5-Tetrahydrodipicolinate => L-2-Amino-6-oxoheptanedioate. L-2-Amino-6-oxoheptanedioate <=> 2,3,4,5-Tetrahydrodipicolinate + H2O (R04336). Non-enzymatic.
(6) L-2-Amino-6-oxoheptanedioate => meso-2,6-Diaminoheptanedioate. meso-2,6-Diaminoheptanedioate + NADP+ + H2O <=> L-2-Amino-6-oxoheptanedioate + Ammonia + NADPH + H+ (R02755, EC 1.4.1.16). Catalysed by diaminopimelate dehydrogenase: C3V43_05600.
(7) meso-2,6-Diaminoheptanedioate => L-Lysine. meso-2,6-Diaminoheptanedioate <=> L-Lysine + CO2 (R00451, EC 4.1.1.20). Catalysed by diaminopimelate decarboxylase: lysA (C3V43_12835).

Tryptophan biosynthesis, chorismate => tryptophan (module M00023, complete in this genome):
(1) Chorismate => Anthranilate. Chorismate + Ammonia <=> Anthranilate + Pyruvate + H2O (R00985, EC 4.1.3.27). Catalysed by anthranilate synthase component I: C3V43_02785; anthranilate synthase component II: C3V43_02780. Alternatively: Chorismate + L-Glutamine <=> Anthranilate + Pyruvate + L-Glutamate (R00986, EC 4.1.3.27). Catalysed by anthranilate synthase component I: C3V43_02785; anthranilate synthase component II: C3V43_02780.
(2) Anthranilate => N-(5-Phospho-D-ribosyl)anthranilate. N-(5-Phospho-D-ribosyl)anthranilate + Diphosphate <=> Anthranilate + 5-Phospho-alpha-D-ribose 1-diphosphate (R01073, EC 2.4.2.18). Catalysed by anthranilate phosphoribosyltransferase: trpD (C3V43_02775).
(3) N-(5-Phospho-D-ribosyl)anthranilate <=> 1-(2-Carboxyphenylamino)-1-deoxy-D-ribulose 5-phosphate (R03509, EC 5.3.1.24). Catalysed by phosphoribosylanthranilate isomerase: C3V43_02765.
(4) 1-(2-Carboxyphenylamino)-1-deoxy-D-ribulose 5-phosphate => Indoleglycerol phosphate. 1-(2-Carboxyphenylamino)-1-deoxy-D-ribulose 5-phosphate <=> Indoleglycerol phosphate + CO2 + H2O (R03508, EC 4.1.1.48). Catalysed by indole-3-glycerol phosphate synthase: C3V43_02770.
(5) Indoleglycerol phosphate => L-Tryptophan. L-Serine + Indoleglycerol phosphate <=> L-Tryptophan + D-Glyceraldehyde 3-phosphate + H2O (R02722, EC 4.2.1.20). Catalysed by tryptophan synthase alpha chain: C3V43_02760; tryptophan synthase beta chain: trpB (C3V43_02790); tryptophan synthase beta chain: C3V43_03195.

Glycolysis, core module involving three-carbon compounds (module M00002, complete in this genome):
(1) Glycerone phosphate <=> D-Glyceraldehyde 3-phosphate. D-Glyceraldehyde 3-phosphate <=> Glycerone phosphate (R01015, EC 5.3.1.1). Catalysed by triosephosphate isomerase (TIM): C3V43_06160.
(2) D-Glyceraldehyde 3-phosphate <=> 3-Phospho-D-glyceroyl phosphate. D-Glyceraldehyde 3-phosphate + Orthophosphate + NAD+ <=> 3-Phospho-D-glyceroyl phosphate + NADH + H+ (R01061, EC 1.2.1.12). Catalysed by glyceraldehyde 3-phosphate dehydrogenase (phosphorylating): gap (C3V43_05220).
(3) 3-Phospho-D-glyceroyl phosphate <=> 3-Phospho-D-glycerate. ATP + 3-Phospho-D-glycerate <=> ADP + 3-Phospho-D-glyceroyl phosphate (R01512, EC 2.7.2.3). Catalysed by phosphoglycerate kinase: pgk (C3V43_01625).
(4) 3-Phospho-D-glycerate <=> 2-Phospho-D-glycerate. 2-Phospho-D-glycerate <=> 3-Phospho-D-glycerate (R01518, EC 5.4.2.12). Catalysed by 2,3-bisphosphoglycerate-independent phosphoglycerate mutase: C3V43_10525; 2,3-bisphosphoglycerate-independent phosphoglycerate mutase: C3V43_07435.
(5) 2-Phospho-D-glycerate <=> Phosphoenolpyruvate. 2-Phospho-D-glycerate <=> Phosphoenolpyruvate + H2O (R00658, EC 4.2.1.11). Catalysed by enolase 1/2/3: C3V43_02365, C3V43_12290.
(6) Phosphoenolpyruvate => Pyruvate. ATP + Pyruvate <=> ADP + Phosphoenolpyruvate (R00200, EC 2.7.1.40). Catalysed by pyruvate kinase: pyk (C3V43_09365).

Pentose phosphate pathway, non-oxidative phase, fructose-6P => ribose-5P (module M00007, complete in this genome):
(1) D-Fructose 6-phosphate + D-Glyceraldehyde 3-phosphate <=> D-Erythrose 4-phosphate + D-Xylulose 5-phosphate (R01067, EC 2.2.1.1). Catalysed by transketolase: C3V43_04865, C3V43_10795, C3V43_10800, C3V43_13605, C3V43_13610.
(2) D-Erythrose 4-phosphate + D-Fructose 6-phosphate <=> Sedoheptulose 7-phosphate + D-Glyceraldehyde 3-phosphate. Sedoheptulose 7-phosphate + D-Glyceraldehyde 3-phosphate <=> D-Erythrose 4-phosphate + D-Fructose 6-phosphate (R08575, EC 2.2.1.2). Catalysed by transaldolase: fsa (C3V43_01725).
(3) Sedoheptulose 7-phosphate + D-Glyceraldehyde 3-phosphate <=> D-Ribose 5-phosphate + D-Xylulose 5-phosphate (R01641, EC 2.2.1.1). Catalysed by transketolase: C3V43_04865, C3V43_10795, C3V43_10800, C3V43_13605, C3V43_13610.
(4) D-Xylulose 5-phosphate <=> D-Ribulose 5-phosphate. D-Ribulose 5-phosphate <=> D-Xylulose 5-phosphate (R01529, EC 5.1.3.1). Catalysed by ribulose-phosphate 3-epimerase: rpe (C3V43_07050).
(5) D-Ribulose 5-phosphate <=> D-Ribose 5-phosphate. D-Ribose 5-phosphate <=> D-Ribulose 5-phosphate (R01056, EC 5.3.1.6). Catalysed by ribose 5-phosphate isomerase B: rpiB (C3V43_04870).

Isoleucine biosynthesis, pyruvate => 2-oxobutanoate (module M00535, complete in this genome):
(1) Pyruvate => (R)-2-Methylmalate. Acetyl-CoA + Pyruvate + H2O <=> (R)-2-Methylmalate + CoA (R07399, EC 2.3.3.21). Catalysed by (R)-citramalate synthase: C3V43_06830.
(2) (R)-2-Methylmalate => 2-Methylmaleate. (R)-2-Methylmalate <=> 2-Methylmaleate + H2O (R03896, EC 4.2.1.35). Catalysed by 3-isopropylmalate/(R)-2-methylmalate dehydratase large subunit: leuC (C3V43_06840); 3-isopropylmalate/(R)-2-methylmalate dehydratase small subunit: leuD (C3V43_06835).
(3) 2-Methylmaleate => D-erythro-3-Methylmalate. 2-Methylmaleate + H2O <=> D-erythro-3-Methylmalate (R03898, EC 4.2.1.35). Catalysed by 3-isopropylmalate/(R)-2-methylmalate dehydratase large subunit: leuC; 3-isopropylmalate/(R)-2-methylmalate dehydratase small subunit: leuD.
(4) D-erythro-3-Methylmalate => 2-Oxobutanoate. 2-Oxobutanoate + CO2 + NADH + H+ <=> D-erythro-3-Methylmalate + NAD+ (R00994, EC 1.1.1.85). Catalysed by 3-isopropylmalate dehydrogenase: leuB (C3V43_06825).

Serine biosynthesis, glycerate-3P => serine (module M00020, complete in this genome):
(1) 3-Phospho-D-glycerate <=> 3-Phosphonooxypyruvate. 3-Phospho-D-glycerate + NAD+ <=> 3-Phosphonooxypyruvate + NADH + H+ (R01513, EC 1.1.1.95). Catalysed by D-3-phosphoglycerate dehydrogenase / 2-oxoglutarate reductase: C3V43_02035.
(2) 3-Phosphonooxypyruvate <=> O-Phospho-L-serine. O-Phospho-L-serine + 2-Oxoglutarate <=> 3-Phosphonooxypyruvate + L-Glutamate (R04173, EC 2.6.1.52). Catalysed by phosphoserine aminotransferase: C3V43_02030.
(3) O-Phospho-L-serine => L-Serine. O-Phospho-L-serine + H2O <=> L-Serine + Orthophosphate (R00582, EC 3.1.3.3). Catalysed by phosphoserine phosphatase: serB (C3V43_04405).

Citrate cycle, first carbon oxidation, oxaloacetate => 2-oxoglutarate (module M00010, complete in this genome):
(1) Oxaloacetate + Acetyl-CoA => Citrate. Citrate + CoA <=> Acetyl-CoA + H2O + Oxaloacetate (R00351, EC 2.3.3.1, 2.3.3.5). Catalysed by citrate synthase: C3V43_05845.
(2) Citrate => Isocitrate. Citrate <=> cis-Aconitate + H2O (R01325, EC 4.2.1.3). Catalysed by aconitate hydratase: C3V43_05855. Then: Isocitrate <=> cis-Aconitate + H2O (R01900, EC 4.2.1.3). Catalysed by aconitate hydratase: C3V43_05855. Alternatively: Citrate <=> Isocitrate (R01324, EC 4.2.1.3). Catalysed by aconitate hydratase: C3V43_05855.
(3) Isocitrate => 2-Oxoglutarate. Isocitrate + NADP+ <=> Oxalosuccinate + NADPH + H+ (R01899, EC 1.1.1.42). Catalysed by isocitrate dehydrogenase: C3V43_05850. Then: Oxalosuccinate <=> 2-Oxoglutarate + CO2 (R00268, EC 1.1.1.42). Catalysed by isocitrate dehydrogenase: C3V43_05850. Alternatively: Isocitrate + NADP+ <=> 2-Oxoglutarate + CO2 + NADPH + H+ (R00267, EC 1.1.1.42). Catalysed by isocitrate dehydrogenase: C3V43_05850.

Proline biosynthesis, glutamate => proline (module M00015, complete in this genome):
(1) L-Glutamate => L-Glutamyl 5-phosphate. ATP + L-Glutamate <=> ADP + L-Glutamyl 5-phosphate (R00239, EC 2.7.2.11). Catalysed by glutamate 5-kinase: proB (C3V43_08000).
(2) L-Glutamyl 5-phosphate => L-Glutamate 5-semialdehyde. L-Glutamate 5-semialdehyde + Orthophosphate + NADP+ <=> L-Glutamyl 5-phosphate + NADPH + H+ (R03313, EC 1.2.1.41). Catalysed by glutamate-5-semialdehyde dehydrogenase: C3V43_07995.
(3) L-Glutamate 5-semialdehyde => (S)-1-Pyrroline-5-carboxylate. L-Glutamate 5-semialdehyde <=> (S)-1-Pyrroline-5-carboxylate + H2O (R03314). Non-enzymatic.
(4) (S)-1-Pyrroline-5-carboxylate => L-Proline. L-Proline + NADP+ <=> (S)-1-Pyrroline-5-carboxylate + NADPH + H+ (R01251, EC 1.5.1.2). Catalysed by pyrroline-5-carboxylate reductase: proC (C3V43_07935).

Cysteine biosynthesis, serine => cysteine (module M00021, complete in this genome):
(1) L-Serine => O-Acetyl-L-serine. L-Serine + Acetyl-CoA <=> O-Acetyl-L-serine + CoA (R00586, EC 2.3.1.30). Catalysed by serine O-acetyltransferase: C3V43_09285.
(2) O-Acetyl-L-serine + Hydrogen sulfide => L-Cysteine. O-Acetyl-L-serine + Hydrogen sulfide <=> L-Cysteine + Acetate (R00897, EC 2.5.1.47). Catalysed by cysteine synthase: cysK (C3V43_09280), cysK (C3V43_11990).

Methionine biosynthesis, aspartate => homoserine => methionine (module M00017, partly present):
(1) L-Aspartate => 4-Phospho-L-aspartate. Reaction R00480 (C3V43_12830, C3V43_07440), as in step 1 of module M00526.
(2) 4-Phospho-L-aspartate => L-Aspartate 4-semialdehyde. Reaction R02291 (C3V43_10975), as in step 2 of module M00526.
(3) L-Aspartate 4-semialdehyde => L-Homoserine. L-Homoserine + NAD+ <=> L-Aspartate 4-semialdehyde + NADH + H+ (R01773, EC 1.1.1.3). Catalysed by bifunctional aspartokinase / homoserine dehydrogenase 1: C3V43_07440. Alternatively: L-Homoserine + NADP+ <=> L-Aspartate 4-semialdehyde + NADPH + H+ (R01775, EC 1.1.1.3). Catalysed by bifunctional aspartokinase / homoserine dehydrogenase 1: C3V43_07440.
(4) L-Homoserine => O-Succinyl-L-homoserine. Succinyl-CoA + L-Homoserine <=> CoA + O-Succinyl-L-homoserine (R01777, EC 2.3.1.46). Catalysed by homoserine O-succinyltransferase/O-acetyltransferase: C3V43_07550.
(5) O-Succinyl-L-homoserine => L-Cystathionine. Reaction R03260. No gene is listed for this step.
(6) From the product of step 3: L-Homoserine => O-Phospho-L-homoserine. Reaction R01771. No gene is listed for this step.
(7) O-Phospho-L-homoserine => L-Cystathionine. Reaction R13363. No gene is listed for this step.
(8) L-Cystathionine => L-Homocysteine. L-Cystathionine + H2O <=> L-Homocysteine + Ammonia + Pyruvate (R01286, EC 4.4.1.13). Catalysed by cysteine-S-conjugate beta-lyase: C3V43_05965, C3V43_12860.
(9) L-Homocysteine => L-Methionine. 5-Methyltetrahydrofolate + L-Homocysteine <=> Tetrahydrofolate + L-Methionine (R00946, EC 2.1.1.13). Catalysed by 5-methyltetrahydrofolate--homocysteine methyltransferase: metH (C3V43_03775).

Arginine biosynthesis, glutamate => acetylcitrulline => arginine (module M00845, partly present):
(1) L-Glutamate => N-Acetyl-L-glutamate. Reaction R00259. No gene is listed for this step.
(2) N-Acetyl-L-glutamate => N-Acetyl-L-glutamate 5-phosphate. ATP + N-Acetyl-L-glutamate <=> ADP + N-Acetyl-L-glutamate 5-phosphate (R02649, EC 2.7.2.8). Catalysed by acetylglutamate kinase: argB (C3V43_10165).
(3) N-Acetyl-L-glutamate 5-phosphate => N-Acetyl-L-glutamate 5-semialdehyde. N-Acetyl-L-glutamate 5-semialdehyde + Orthophosphate + NADP+ <=> N-Acetyl-L-glutamate 5-phosphate + NADPH + H+ (R03443, EC 1.2.1.38). Catalysed by N-acetyl-gamma-glutamyl-phosphate reductase: C3V43_07915.
(4) N-Acetyl-L-glutamate 5-semialdehyde => N-Acetylornithine. N-Acetylornithine + 2-Oxoglutarate <=> N-Acetyl-L-glutamate 5-semialdehyde + L-Glutamate (R02283, EC 2.6.1.11). Catalysed by acetylornithine/N-succinyldiaminopimelate aminotransferase: C3V43_07920.
(5) N-Acetylornithine + Carbamoyl phosphate => N-Acetyl-L-citrulline. Reaction R07245. No gene is listed for this step.
(6) N-Acetyl-L-citrulline => L-Citrulline. N-Acetyl-L-citrulline + H2O <=> Acetate + L-Citrulline (R09107, EC 3.5.1.16). Catalysed by acetylornithine deacetylase: C3V43_10685.
(7) L-Citrulline + L-Aspartate => N-(L-Arginino)succinate. ATP + L-Citrulline + L-Aspartate <=> AMP + Diphosphate + N-(L-Arginino)succinate (R01954, EC 6.3.4.5). Catalysed by argininosuccinate synthase: C3V43_07910.
(8) N-(L-Arginino)succinate => L-Arginine + Fumarate. N-(L-Arginino)succinate <=> Fumarate + L-Arginine (R01086, EC 4.3.2.1). Catalysed by argininosuccinate lyase: argH (C3V43_07345).

Shikimate pathway, phosphoenolpyruvate + erythrose-4P => chorismate (module M00022, partly present):
(1) Phosphoenolpyruvate + D-Erythrose 4-phosphate => 2-Dehydro-3-deoxy-D-arabino-heptonate 7-phosphate. Reaction R01826. No gene is listed for this step.
(2) 2-Dehydro-3-deoxy-D-arabino-heptonate 7-phosphate => 3-Dehydroquinate. 2-Dehydro-3-deoxy-D-arabino-heptonate 7-phosphate <=> 3-Dehydroquinate + Orthophosphate (R03083, EC 4.2.3.4). Catalysed by 3-dehydroquinate synthase: aroB (C3V43_00395).
(3) 3-Dehydroquinate => 3-Dehydroshikimate. 3-Dehydroquinate <=> 3-Dehydroshikimate + H2O (R03084, EC 4.2.1.10). Catalysed by 3-dehydroquinate dehydratase II: aroQ (C3V43_09360).
(4) 3-Dehydroshikimate => Shikimate. Reaction R02413. No gene is listed for this step.
(5) Shikimate => Shikimate 3-phosphate. ATP + Shikimate <=> ADP + Shikimate 3-phosphate (R02412, EC 2.7.1.71). Catalysed by shikimate kinase: C3V43_10155.
(6) Shikimate 3-phosphate => 5-O-(1-Carboxyvinyl)-3-phosphoshikimate. Phosphoenolpyruvate + Shikimate 3-phosphate <=> Orthophosphate + 5-O-(1-Carboxyvinyl)-3-phosphoshikimate (R03460, EC 2.5.1.19). Catalysed by 3-phosphoshikimate 1-carboxyvinyltransferase: C3V43_06025.
(7) 5-O-(1-Carboxyvinyl)-3-phosphoshikimate => Chorismate. 5-O-(1-Carboxyvinyl)-3-phosphoshikimate <=> Chorismate + Orthophosphate (R01714, EC 4.2.3.5). Catalysed by chorismate synthase: C3V43_05895.

Phenylalanine biosynthesis, chorismate => phenylpyruvate => phenylalanine (module M00024, partly present):
(1) Chorismate <=> Prephenate (R01715, EC 5.4.99.5). Catalysed by chorismate mutase: C3V43_06135.
(2) Prephenate => Phenylpyruvate. Prephenate <=> Phenylpyruvate + H2O + CO2 (R01373, EC 4.2.1.51). Catalysed by prephenate dehydratase: C3V43_06125.
(3) Phenylpyruvate => L-Phenylalanine. L-Phenylalanine + 2-Oxoglutarate <=> Phenylpyruvate + L-Glutamate (R00694, EC 2.6.1.1, 2.6.1.9). Catalysed by aspartate aminotransferase: C3V43_01440, C3V43_14640; histidinol-phosphate aminotransferase: hisC.

Cysteine biosynthesis, methionine => cysteine (module M00609, partly present):
(1) L-Methionine => S-Adenosyl-L-methionine. Orthophosphate + Diphosphate + S-Adenosyl-L-methionine <=> ATP + L-Methionine + H2O (R00177, EC 2.5.1.6). Catalysed by S-adenosylmethionine synthetase: C3V43_09225.
(2) S-Adenosyl-L-methionine => S-Adenosyl-L-homocysteine. Reaction R10404. No gene is listed for this step.
(3) S-Adenosyl-L-homocysteine => S-Ribosyl-L-homocysteine. S-Adenosyl-L-homocysteine + H2O <=> S-Ribosyl-L-homocysteine + Adenine (R00194, EC 3.2.2.9). Catalysed by adenosylhomocysteine nucleosidase: C3V43_01820, C3V43_09390.
(4) S-Ribosyl-L-homocysteine => L-Homocysteine. S-Ribosyl-L-homocysteine <=> (S)-4,5-Dihydroxypentane-2,3-dione + L-Homocysteine (R01291, EC 4.4.1.21). Catalysed by S-ribosylhomocysteine lyase: C3V43_09395.
(5) L-Homocysteine => L-Cystathionine. Reaction R10305. No gene is listed for this step.
(6) L-Cystathionine => L-Cysteine. Reaction R01001. No gene is listed for this step.

Formaldehyde assimilation, ribulose monophosphate pathway (module M00345, partly present):
(1) D-Ribulose 5-phosphate + Formaldehyde <=> D-arabino-Hex-3-ulose 6-phosphate. Reaction R05338. No gene is listed for this step.
(2) D-arabino-Hex-3-ulose 6-phosphate <=> D-Fructose 6-phosphate. Reaction R05339. No gene is listed for this step.
(3) D-Fructose 6-phosphate <=> D-Fructose 1,6-bisphosphate. ATP + D-Fructose 6-phosphate <=> ADP + D-Fructose 1,6-bisphosphate (R00756, EC 2.7.1.11). Catalysed by 6-phosphofructokinase 1: pfkA (C3V43_05840); ATP-dependent phosphofructokinase / diphosphate-dependent phosphofructokinase: C3V43_10045.
(4) D-Fructose 1,6-bisphosphate <=> D-Glyceraldehyde 3-phosphate. D-Fructose 1,6-bisphosphate <=> Glycerone phosphate + D-Glyceraldehyde 3-phosphate (R01068, EC 4.1.2.13). Catalysed by fructose-bisphosphate aldolase, class II: fba (C3V43_01455).

Further reactions:
* N-Succinyl-2-L-amino-6-oxoheptanedioate => N-Succinyl-LL-2,6-diaminoheptanedioate. N-Succinyl-LL-2,6-diaminoheptanedioate + 2-Oxoglutarate <=> N-Succinyl-2-L-amino-6-oxoheptanedioate + L-Glutamate (R04475, EC 2.6.1.17). Catalysed by acetylornithine/N-succinyldiaminopimelate aminotransferase: C3V43_07920.
* 2,3,4,5-Tetrahydrodipicolinate => LL-2,6-Diaminoheptanedioate. LL-2,6-Diaminoheptanedioate + 2-Oxoglutarate <=> 2,3,4,5-Tetrahydrodipicolinate + L-Glutamate + H2O (R07613, EC 2.6.1.83). Catalysed by LL-diaminopimelate aminotransferase: C3V43_06130.
* N-Acetylornithine => L-Ornithine. N-Acetylornithine + H2O <=> Acetate + L-Ornithine (R00669, EC 3.5.1.16). Catalysed by acetylornithine deacetylase: C3V43_10685.
* O-Phospho-L-homoserine => L-Threonine. O-Phospho-L-homoserine + H2O <=> L-Threonine + Orthophosphate (R01466, EC 4.2.3.1). Catalysed by threonine synthase: C3V43_07430.
* 3-(4-Hydroxyphenyl)pyruvate => L-Tyrosine. L-Tyrosine + 2-Oxoglutarate <=> 3-(4-Hydroxyphenyl)pyruvate + L-Glutamate (R00734, EC 2.6.1.1, 2.6.1.9). Catalysed by aspartate aminotransferase: C3V43_01440, C3V43_14640; histidinol-phosphate aminotransferase: hisC.
* L-Arogenate => L-Phenylalanine. L-Arogenate <=> L-Phenylalanine + H2O + CO2 (R00691, EC 4.2.1.51). Catalysed by prephenate dehydratase: C3V43_06125.
* D-Ribose 5-phosphate => 5-Phospho-alpha-D-ribose 1-diphosphate. ATP + D-Ribose 5-phosphate <=> AMP + 5-Phospho-alpha-D-ribose 1-diphosphate (R01049, EC 2.7.6.1). Catalysed by ribose-phosphate pyrophosphokinase: C3V43_02975.
* Pyruvate => Oxaloacetate. ATP + Pyruvate + HCO3- <=> ADP + Orthophosphate + Oxaloacetate (R00344, EC 6.4.1.1). Catalysed by pyruvate carboxylase subunit B: C3V43_01160, C3V43_13500.
* 3-Methyl-2-oxobutanoic acid => alpha-Isopropylmalate. alpha-Isopropylmalate + CoA <=> Acetyl-CoA + 3-Methyl-2-oxobutanoic acid + H2O (R01213, EC 2.3.3.13). Catalysed by 2-isopropylmalate synthase: C3V43_06845.
* alpha-Isopropylmalate => (2R,3S)-3-Isopropylmalate. (2R,3S)-3-Isopropylmalate <=> alpha-Isopropylmalate (R10170, EC 4.2.1.33). Catalysed by 3-isopropylmalate/(R)-2-methylmalate dehydratase large subunit: leuC; 3-isopropylmalate/(R)-2-methylmalate dehydratase small subunit: leuD.
* (2R,3S)-3-Isopropylmalate => 4-Methyl-2-oxopentanoate. (2R,3S)-3-Isopropylmalate + NAD+ <=> 4-Methyl-2-oxopentanoate + CO2 + NADH + H+ (R10052, EC 1.1.1.85). Catalysed by 3-isopropylmalate dehydrogenase: leuB.
* L-Aspartate <=> Oxaloacetate. L-Aspartate + 2-Oxoglutarate <=> Oxaloacetate + L-Glutamate (R00355, EC 2.6.1.1). Catalysed by aspartate aminotransferase: C3V43_01440, C3V43_14640.
* L-Aspartate => L-Asparagine. ATP + L-Aspartate + Ammonia <=> AMP + Diphosphate + L-Asparagine (R00483, EC 6.3.1.1). Catalysed by aspartate--ammonia ligase: C3V43_14445.
* L-Aspartate => L-Asparagine. ATP + L-Aspartate + L-Glutamine + H2O <=> AMP + Diphosphate + L-Asparagine + L-Glutamate (R00578, EC 6.3.5.4). Catalysed by asparagine synthase (glutamine-hydrolysing): C3V43_02630.
* L-Glutamate => L-Glutamine. ATP + L-Glutamate + Ammonia <=> ADP + Orthophosphate + L-Glutamine (R00253, EC 6.3.1.2). Catalysed by glutamine synthetase: C3V43_00730, C3V43_03860.
* L-Glutamine => L-Glutamate. 2 L-Glutamate + NADP+ <=> L-Glutamine + 2-Oxoglutarate + NADPH + H+ (R00114, EC 1.4.1.13). Catalysed by glutamate synthase (NADPH) small chain: gltA (C3V43_05285).
* Glycine <=> L-Serine. 5,10-Methylenetetrahydrofolate + Glycine + H2O <=> Tetrahydrofolate + L-Serine (R00945, EC 2.1.2.1). Catalysed by glycine hydroxymethyltransferase: glyA (C3V43_04350).
* L-Serine => Pyruvate. L-Serine <=> Pyruvate + Ammonia (R00220, EC 4.3.1.17). Catalysed by L-serine dehydratase: C3V43_02315.
* (S)-1-Pyrroline-5-carboxylate => L-Proline. L-Proline + NAD+ <=> (S)-1-Pyrroline-5-carboxylate + NADH + H+ (R01248, EC 1.5.1.2). Catalysed by pyrroline-5-carboxylate reductase: proC.
* O-Phospho-L-serine => L-Cysteine. O-Phospho-L-serine + Hydrogen sulfide <=> L-Cysteine + Orthophosphate (R07274, EC 2.5.1.47). Catalysed by cysteine synthase: cysK.
* L-Histidinol => L-Histidine. L-Histidinol + 2 NAD+ + H2O <=> L-Histidine + 2 NADH + 2 H+ (R01158, EC 1.1.1.23). Catalysed by histidinol dehydrogenase: hisD.
* L-Leucine <=> 4-Methyl-2-oxopentanoate. L-Leucine + 2-Oxoglutarate <=> 4-Methyl-2-oxopentanoate + L-Glutamate (R01090, EC 2.6.1.42). Catalysed by branched-chain amino acid aminotransferase: C3V43_11585.

Modules complete in this genome:
* Lysine biosynthesis, DAP dehydrogenase pathway, aspartate => lysine (M00526)
* Valine/isoleucine biosynthesis, pyruvate => valine / 2-oxobutanoate => isoleucine (M00019)
* Serine biosynthesis, glycerate-3P => serine (M00020)
* Cysteine biosynthesis, serine => cysteine (M00021)
* Tryptophan biosynthesis, chorismate => tryptophan (M00023)
* Histidine biosynthesis, PRPP => histidine (M00026)
* Citrate cycle, first carbon oxidation, oxaloacetate => 2-oxoglutarate (M00010)
* Glycolysis, core module involving three-carbon compounds (M00002)
* PRPP biosynthesis, ribose-5P => PRPP (M00005)
* Pentose phosphate pathway, non-oxidative phase, fructose-6P => ribose-5P (M00007)
* Proline biosynthesis, glutamate => proline (M00015)
* Isoleucine biosynthesis, pyruvate => 2-oxobutanoate (M00535)
* Leucine biosynthesis, 2-oxoisovalerate => 2-oxoisocaproate (M00432)
